KBase model GCF_000961095.1: D-Glutamine and D-glutamate metabolism
Organism: Paenibacillus beijingensis
3 reactions and 3 genes.
The model file names no subsystems; reactions are grouped by the subsystem or pathway that their identifiers have in BiGG, VMH, KEGG or MetaCyc, so a group may be only a fragment of its pathway.

- ATP + L-Alanine + UDP-MurNAc -> ADP + Phosphate + H+ + UDP-N-acetylmuramoyl-L-alanine in the cytosol. UDP-N-acetylmuramate:L-alanine ligase (ADP-forming) (EC 6.3.2.8), encoded by VN24_RS17700. KEGG R03193.
- ATP + D-Glutamate + UDP-N-acetylmuramoyl-L-alanine -> ADP + Phosphate + H+ + UDP-N-acetylmuramoyl-L-alanyl-D-glutamate in the cytosol. UDP-N-acetylmuramoyl-L-alanine:D-glutamate ligase(ADP-forming) (EC 6.3.2.9), encoded by VN24_RS19580. KEGG R02783.
- L-Glutamate <-> D-Glutamate in the cytosol. glutamate racemase (EC 5.1.1.3), encoded by VN24_RS00660. KEGG R00260.